De Novo Triacylglycerol Biosynthesis TG(i-21:0/14:0/i-17:0) (SMP0040818, PW041722)

Organism: Homo sapiens
Category: Metabolic

Summary:
A triglyceride (TG, triacylglycerol, TAG, or triacylglyceride) is an ester derived from glycerol and three fatty acids. Triglycerides are the main constituents of body fat in humans and other animals, as well as vegetable fat. They are also present in the blood to enable the bidirectional transference of adipose fat and blood glucose from the liver, and are a major component of human skin oils. (Wikipedia) De novo biosynthesis of triglycerides is also known as the phosphatidic acid pathway, and it is mainly associated with the liver and adipose tissue. All membrane-localized enzymes are coloured dark green in the image. First, dihydroxyacetone phosphate (or glycerone phosphate) from glycolysis is used by the cytosolic enzyme glycerol-3-phosphate dehydrogenase [NAD(+)] to synthesize sn-glycerol 3-phosphate. Second, the mitochondrial outer membrane enzyme glycerol-3-phosphate acyltransferase esterifies an acyl-group to the sn-1 position of sn-glycerol 3-phosphate to form 1-acyl-sn-glycerol 3-phosphate (lysophosphatidic acid or LPA). The next three steps are localized to the endoplasmic reticulum membrane. The enzyme 1-acyl-sn-glycerol-3-phosphate acyltransferase converts LPA into phosphatidic acid (1,2-diacyl-sn-glycerol 3-phosphate) by esterifying an acyl-group to the sn-2 position of the glycerol backbone. Next, magnesium-dependent phosphatidate phosphatase catalyzes the conversion of phosphatidic acid into diacylglycerol. Last, the enzyme diacylglycerol O-acyltransferase synthesizes triacylglycerol from diacylglycerol and a fatty acyl-CoA.

Proteins:
Glycerol-3-phosphate acyltransferase 1, mitochondrial (GPAM, Q9HCL2); Glycerol-3-phosphate dehydrogenase [NAD(+)], cytoplasmic (GPD1, P21695); 1-acyl-sn-glycerol-3-phosphate acyltransferase alpha (AGPAT1, Q99943); Diacylglycerol O-acyltransferase 1 (DGAT1, O75907); Phosphatidate phosphatase LPIN1 (LPIN1, Q14693)

Metabolites:
Coenzyme A; DG(i-21:0/14:0/0:0); Dihydroxyacetone phosphate; Glycerol 3-phosphate; Hydrogen Ion; Isoheneicosanoyl-CoA; Isoheptadecanoyl-CoA; LPA(i-21:0/0:0); NAD; NADH; PA(i-21:0/14:0); Phosphate; TG(i-21:0/14:0/i-17:0); Tetradecanoyl-CoA; Water

Steps:
1. NADH + Dihydroxyacetone phosphate + Hydrogen Ion => NAD + Glycerol 3-phosphate; enzyme: Glycerol-3-phosphate dehydrogenase [NAD(+)], cytoplasmic (GPD1)
2. Isoheneicosanoyl-CoA + Glycerol 3-phosphate => Coenzyme A + LPA(i-21:0/0:0); enzyme: Glycerol-3-phosphate acyltransferase 1, mitochondrial (GPAM)
3. LPA(i-21:0/0:0) + Tetradecanoyl-CoA => Coenzyme A + PA(i-21:0/14:0); enzyme: 1-acyl-sn-glycerol-3-phosphate acyltransferase alpha (AGPAT1)
4. Water + PA(i-21:0/14:0) => DG(i-21:0/14:0/0:0) + Phosphate; enzyme: Phosphatidate phosphatase LPIN1 (LPIN1)
5. DG(i-21:0/14:0/0:0) + Isoheptadecanoyl-CoA => Coenzyme A + TG(i-21:0/14:0/i-17:0); enzyme: Diacylglycerol O-acyltransferase 1 (DGAT1)

Linked pathways:
Glycolysis via Dihydroxyacetone phosphate

References:
PMID 18238778, PMID 21873652, PMID 16214399, PMID 8944226, PMID 24549054, PMID 7772607, PMID 14702039, PMID 17974005